# Biosynthesis of cofactors - Phaseolus vulgaris (common bean) (part 2 of 2)
KEGG pathway pvu01240
Organism: Phaseolus vulgaris (common bean) (Eukaryotes > Plants > Eudicots > Pea family)
Projected from a reference pathway through KEGG orthologs, so not all of it need apply to this organism.

C1-unit interconversion, prokaryotes (module M00140, complete in this genome):
(4) 10-Formyltetrahydrofolate => Tetrahydrofolate. Tetrahydrofolate + Formate + ATP <=> ADP + Orthophosphate + 10-Formyltetrahydrofolate (R00943, EC 6.3.4.3). Catalysed by formate--tetrahydrofolate ligase: THFS (137828048).

Lipoic acid biosynthesis, plants and bacteria, octanoyl-ACP => dihydrolipoyl-E2/H (module M00881, complete in this genome):
(1) Octanoyl-[acp] => [Lipoyl-carrier protein E2]-N6-octanoyl-L-lysine. Octanoyl-[acp] + Lipoyl-carrier protein E2 <=> [Lipoyl-carrier protein E2]-N6-octanoyl-L-lysine + Acyl-carrier protein (R12427, EC 2.3.1.181). Catalysed by lipoyl(octanoyl) transferase: 137831177, 137835599.
(2) [Lipoyl-carrier protein E2]-N6-octanoyl-L-lysine => Enzyme N6-(dihydrolipoyl)lysine. [Lipoyl-carrier protein E2]-N6-octanoyl-L-lysine + [Fe-S] cluster scaffold protein carrying a [4Fe-4S]2+ cluster + 2 S-Adenosyl-L-methionine + 2 Reduced [2Fe-2S] ferredoxin + 8 H+ <=> Enzyme N6-(dihydrolipoyl)lysine + [Fe-S] cluster scaffold protein + 2 Hydrogen sulfide + 4 Fe2+ + 2 L-Methionine + 2 5'-Deoxyadenosine + 2 Oxidized [2Fe-2S] ferredoxin (R12423, EC 2.8.1.8). Catalysed by lipoyl synthase: 137828596, 137835277, 137835480.
(3) From the substrate of step 1: Octanoyl-[acp] => [Glycine cleavage system H]-N6-octanoyl-L-lysine. Octanoyl-[acp] + Glycine cleavage system H <=> [Glycine cleavage system H]-N6-octanoyl-L-lysine + Acyl-carrier protein (R12428, EC 2.3.1.181). Catalysed by lipoyl(octanoyl) transferase: 137831177, 137835599; lipoyl(octanoyl) transferase 2: LIP2 (137828691).
(4) [Glycine cleavage system H]-N6-octanoyl-L-lysine => Dihydrolipoylprotein. [Glycine cleavage system H]-N6-octanoyl-L-lysine + [Fe-S] cluster scaffold protein carrying a [4Fe-4S]2+ cluster + 2 S-Adenosyl-L-methionine + 2 Reduced [2Fe-2S] ferredoxin + 8 H+ <=> Dihydrolipoylprotein + [Fe-S] cluster scaffold protein + 2 Hydrogen sulfide + 4 Fe2+ + 2 L-Methionine + 2 5'-Deoxyadenosine + 2 Oxidized [2Fe-2S] ferredoxin (R12424, EC 2.8.1.8). Catalysed by lipoyl synthase: 137828596, 137835277, 137835480.

Glutathione biosynthesis, glutamate => glutathione (module M00118, complete in this genome):
(1) L-Glutamate => gamma-L-Glutamyl-L-cysteine. ATP + L-Glutamate + L-Cysteine <=> ADP + Orthophosphate + gamma-L-Glutamyl-L-cysteine (R00894, EC 6.3.2.2). Catalysed by glutamate---cysteine ligase: 137811421, 137812630.
(2) gamma-L-Glutamyl-L-cysteine => Glutathione. ATP + gamma-L-Glutamyl-L-cysteine + Glycine <=> ADP + Orthophosphate + Glutathione (R00497, EC 6.3.2.3). Catalysed by glutathione synthase: 137831720, 137831721, 137833509.

Plastoquinone biosynthesis, homogentisate + solanesyl-PP => plastoquinol (module M00933, complete in this genome):
(1) Homogentisate + all-trans-Nonaprenyl diphosphate => 2-Methyl-6-solanyl-1,4-benzoquinol. Homogentisate + all-trans-Nonaprenyl diphosphate <=> 2-Methyl-6-solanyl-1,4-benzoquinol + Diphosphate + CO2 (R08782, EC 2.5.1.117). Catalysed by homogentisate solanesyltransferase: 137830683.
(2) 2-Methyl-6-solanyl-1,4-benzoquinol => Plastoquinol-9. S-Adenosyl-L-methionine + 2-Methyl-6-solanyl-1,4-benzoquinol <=> S-Adenosyl-L-homocysteine + Plastoquinol-9 (R10709, EC 2.1.1.295). Catalysed by MPBQ/MSBQ methyltransferase: 137827583, APG1.

Pimeloyl-ACP biosynthesis, BioC-BioH pathway, malonyl-ACP => pimeloyl-ACP (module M00572, partly present):
(1) Malonyl-[acyl-carrier protein] => Malonyl-[acp] methyl ester. Reaction R09543. No gene is listed for this step.
(2) Malonyl-[acp] methyl ester => 3-Ketoglutaryl-[acp] methyl ester. Malonyl-[acp] methyl ester + Malonyl-[acyl-carrier protein] <=> 3-Ketoglutaryl-[acp] methyl ester + CO2 + Acyl-carrier protein (R10115, EC 2.3.1.179). Catalysed by 3-oxoacyl-[acyl-carrier-protein] synthase II: FAB1 (137807149), KASI (137811728), 137812748, 137828959.
(3) 3-Ketoglutaryl-[acp] methyl ester => 3-Hydroxyglutaryl-[acp] methyl ester. 3-Ketoglutaryl-[acp] methyl ester + NADPH + H+ <=> 3-Hydroxyglutaryl-[acp] methyl ester + NADP+ (R10116, EC 1.1.1.100). Catalysed by 3-oxoacyl-[acyl-carrier protein] reductase: 137813847, 137815227.
(4) 3-Hydroxyglutaryl-[acp] methyl ester => Enoylglutaryl-[acp] methyl ester. 3-Hydroxyglutaryl-[acp] methyl ester <=> Enoylglutaryl-[acp] methyl ester + H2O (R10117, EC 4.2.1.59). Catalysed by 3-hydroxyacyl-[acyl-carrier-protein] dehydratase: 137811843, 137832807.
(5) Enoylglutaryl-[acp] methyl ester => Glutaryl-[acp] methyl ester. Enoylglutaryl-[acp] methyl ester + NADPH + H+ <=> Glutaryl-[acp] methyl ester + NADP+ (R10118, EC 1.3.1.10). Catalysed by enoyl-[acyl-carrier protein] reductase I: 137818190, 137826002.
(6) Glutaryl-[acp] methyl ester => 3-Ketopimeloyl-[acp] methyl ester. Glutaryl-[acp] methyl ester + Malonyl-[acyl-carrier protein] <=> 3-Ketopimeloyl-[acp] methyl ester + CO2 + Acyl-carrier protein (R10119, EC 2.3.1.179). Catalysed by 3-oxoacyl-[acyl-carrier-protein] synthase II: FAB1, KASI, 137812748, 137828959.
(7) 3-Ketopimeloyl-[acp] methyl ester => 3-Hydroxypimeloyl-[acp] methyl ester. 3-Ketopimeloyl-[acp] methyl ester + NADPH + H+ <=> 3-Hydroxypimeloyl-[acp] methyl ester + NADP+ (R10120, EC 1.1.1.100). Catalysed by 3-oxoacyl-[acyl-carrier protein] reductase: 137813847, 137815227.
(8) 3-Hydroxypimeloyl-[acp] methyl ester => Enoylpimeloyl-[acp] methyl ester. 3-Hydroxypimeloyl-[acp] methyl ester <=> Enoylpimeloyl-[acp] methyl ester + H2O (R10121, EC 4.2.1.59). Catalysed by 3-hydroxyacyl-[acyl-carrier-protein] dehydratase: 137811843, 137832807.
(9) Enoylpimeloyl-[acp] methyl ester => Pimeloyl-[acyl-carrier protein] methyl ester. Enoylpimeloyl-[acp] methyl ester + NADPH + H+ <=> Pimeloyl-[acyl-carrier protein] methyl ester + NADP+ (R10122, EC 1.3.1.10). Catalysed by enoyl-[acyl-carrier protein] reductase I: 137818190, 137826002.
(10) Pimeloyl-[acyl-carrier protein] methyl ester => Pimeloyl-[acyl-carrier protein]. Reaction R09725. No gene is listed for this step.

Heme biosynthesis, bacteria, glutamyl-tRNA => coproporphyrin III => heme (module M00926, partly present):
(1) L-Glutamyl-tRNA(Glu) => (S)-4-Amino-5-oxopentanoate. Reaction R04109 (137811919, 137822754, 137827204), as in step 2 of module M00121.
(2) (S)-4-Amino-5-oxopentanoate => 5-Aminolevulinate. Reaction R02272 (137821093), as in step 3 of module M00121.
(3) 5-Aminolevulinate => Porphobilinogen. Reaction R00036 (137820075), as in step 4 of module M00121.
(4) Porphobilinogen => Hydroxymethylbilane. Reaction R00084 (137810266, 137830682), as in step 5 of module M00121.
(5) Hydroxymethylbilane => Uroporphyrinogen III. Reaction R03165 (HEMD), as in step 6 of module M00121.
(6) Uroporphyrinogen III => Coproporphyrinogen III. Reaction R03197 (HEME2, HEME1), as in step 7 of module M00121.
(7) Coproporphyrinogen III => Coproporphyrin III. Coproporphyrinogen III + 3 Oxygen <=> Coproporphyrin III + 3 Hydrogen peroxide (R04178, EC 1.3.3.15). Catalysed by protoporphyrinogen/coproporphyrinogen III oxidase: HEMG2, 137830151.
(8) Coproporphyrin III => Fe-coproporphyrin III. Fe-coproporphyrin III + 2 H+ <=> Coproporphyrin III + Fe2+ (R11329, EC 4.99.1.9). Catalysed by protoporphyrin/coproporphyrin ferrochelatase: 137812535, 137820953, 137824422, 137837918.
(9) Fe-coproporphyrin III => Heme. Reaction R11522. No gene is listed for this step.

Siroheme biosynthesis, glutamyl-tRNA => siroheme (module M00846, partly present):
(1) L-Glutamyl-tRNA(Glu) => (S)-4-Amino-5-oxopentanoate. Reaction R04109 (137811919, 137822754, 137827204), as in step 2 of module M00121.
(2) (S)-4-Amino-5-oxopentanoate => 5-Aminolevulinate. Reaction R02272 (137821093), as in step 3 of module M00121.
(3) 5-Aminolevulinate => Porphobilinogen. Reaction R00036 (137820075), as in step 4 of module M00121.
(4) Porphobilinogen => Hydroxymethylbilane. Reaction R00084 (137810266, 137830682), as in step 5 of module M00121.
(5) Hydroxymethylbilane => Uroporphyrinogen III. Reaction R03165 (HEMD), as in step 6 of module M00121.
(6) Uroporphyrinogen III => Precorrin 2. 2 S-Adenosyl-L-methionine + Uroporphyrinogen III <=> 2 S-Adenosyl-L-homocysteine + Precorrin 2 (R03194, EC 2.1.1.107). Catalysed by uroporphyrin-III C-methyltransferase: UPM1 (137834890).
(7) Precorrin 2 => Sirohydrochlorin. Reaction R03947. No gene is listed for this step.
(8) Sirohydrochlorin => Siroheme. Siroheme + 2 H+ <=> Fe2+ + Sirohydrochlorin (R02864, EC 4.99.1.4). Catalysed by sirohydrochlorin ferrochelatase: SIRB (137836728).

Ubiquinone biosynthesis, eukaryotes, 4-hydroxybenzoate + polyprenyl-PP => ubiquinone (module M00128, partly present):
(1) 4-Hydroxybenzoate + all-trans-Polyprenyl diphosphate => 4-Hydroxy-3-polyprenylbenzoate. all-trans-Polyprenyl diphosphate + 4-Hydroxybenzoate <=> 4-Hydroxy-3-polyprenylbenzoate + Diphosphate (R05000, EC 2.5.1.39). Catalysed by 4-hydroxybenzoate polyprenyltransferase: PPT1 (137826109).
(2) 4-Hydroxy-3-polyprenylbenzoate => 3,4-Dihydroxy-5-polyprenylbenzoate. 4-Hydroxy-3-polyprenylbenzoate + 2 Reduced [2Fe-2S] ferredoxin + Oxygen + 2 H+ <=> 3,4-Dihydroxy-5-polyprenylbenzoate + 2 Oxidized [2Fe-2S] ferredoxin + H2O (R08770, EC 1.14.15.45). Catalysed by 4-hydroxy-3-polyprenylbenzoate 5-hydroxylase / 2-methoxy-6-polyprenylphenol 4-hydroxylase: 137824249.
(3) 3,4-Dihydroxy-5-polyprenylbenzoate => 3-Methoxy-4-hydroxy-5-polyprenylbenzoate. 3,4-Dihydroxy-5-polyprenylbenzoate + S-Adenosyl-L-methionine <=> 3-Methoxy-4-hydroxy-5-polyprenylbenzoate + S-Adenosyl-L-homocysteine (R08771, EC 2.1.1.114). Catalysed by polyprenyldihydroxybenzoate methyltransferase / 3-demethylubiquinol 3-O-methyltransferase: COQ3 (137825589).
(4) 3-Methoxy-4-hydroxy-5-polyprenylbenzoate => 2-Polyprenyl-6-methoxyphenol. 3-Methoxy-4-hydroxy-5-polyprenylbenzoate <=> 2-Polyprenyl-6-methoxyphenol + CO2 (R08772, EC 4.1.1.130). Catalysed by 4-hydroxy-3-methoxy-5-polyprenylbenzoate decarboxylase: 137818867.
(5) 2-Polyprenyl-6-methoxyphenol => 2-Methoxy-6-all-trans-polyprenyl-1,4-benzoquinol. 2-Polyprenyl-6-methoxyphenol + 2 Reduced [2Fe-2S] ferredoxin + Oxygen + 2 H+ <=> 2-Methoxy-6-all-trans-polyprenyl-1,4-benzoquinol + 2 Oxidized [2Fe-2S] ferredoxin + H2O (R13426, EC 1.14.15.46). Catalysed by 4-hydroxy-3-polyprenylbenzoate 5-hydroxylase / 2-methoxy-6-polyprenylphenol 4-hydroxylase: 137824249.
(6) 2-Methoxy-6-all-trans-polyprenyl-1,4-benzoquinol => 5-Methoxy-2-methyl-3-(all-trans-polyprenyl)benzene-1,4-diol. S-Adenosyl-L-methionine + 2-Methoxy-6-all-trans-polyprenyl-1,4-benzoquinol <=> S-Adenosyl-L-homocysteine + 5-Methoxy-2-methyl-3-(all-trans-polyprenyl)benzene-1,4-diol (R09737, EC 2.1.1.201). Catalysed by 2-methoxy-6-polyprenyl-1,4-benzoquinol methylase: 137819113.
(7) 5-Methoxy-2-methyl-3-(all-trans-polyprenyl)benzene-1,4-diol => 2-Polyprenyl-3-methyl-6-methoxy-1,4-benzoquinone. Reaction R13456. No gene is listed for this step.
(8) 2-Polyprenyl-3-methyl-6-methoxy-1,4-benzoquinone => 2-Polyprenyl-3-methyl-5-hydroxy-6-methoxy-1,4-benzoquinone. Reaction R13408. No gene is listed for this step.
(9) 2-Polyprenyl-3-methyl-5-hydroxy-6-methoxy-1,4-benzoquinone => Ubiquinone. 2-Polyprenyl-3-methyl-5-hydroxy-6-methoxy-1,4-benzoquinone + S-Adenosyl-L-methionine <=> Ubiquinone + S-Adenosyl-L-homocysteine (R08781, EC 2.1.1.64). Catalysed by polyprenyldihydroxybenzoate methyltransferase / 3-demethylubiquinol 3-O-methyltransferase: COQ3.

Ascorbate biosynthesis, animals, glucose-1P => ascorbate (module M00129, partly present):
(1) D-Glucose 1-phosphate => UDP-glucose. UTP + D-Glucose 1-phosphate <=> Diphosphate + UDP-glucose (R00289, EC 2.7.7.9). Catalysed by UTP--glucose-1-phosphate uridylyltransferase: 137820129, 137825762.
(2) UDP-glucose => UDP-glucuronate. UDP-glucose + H2O + 2 NAD+ <=> UDP-glucuronate + 2 NADH + 2 H+ (R00286, EC 1.1.1.22). Catalysed by UDPglucose 6-dehydrogenase: UGD1 (137806387), 137809649, 137823873, 137836953.
(3) UDP-glucuronate => beta-D-Glucuronoside. Reaction R01383. No gene is listed for this step.
(4) beta-D-Glucuronoside => D-Glucuronate. Reaction R01478. No gene is listed for this step.
(5) D-Glucuronate => L-Gulonate. L-Gulonate + NADP+ <=> D-Glucuronate + NADPH + H+ (R01481, EC 1.1.1.2). Catalysed by alcohol dehydrogenase (NADP+): 137818674, 137818675, 137818676, 137818677, 137818678, 137818679, 137818849, 137819462, 137819624, 137824507.
(6) L-Gulonate => L-Gulono-1,4-lactone. Reaction R02933. No gene is listed for this step.
(7) L-Gulono-1,4-lactone => Ascorbate. L-Gulono-1,4-lactone + Oxygen <=> L-xylo-Hexulonolactone + Hydrogen peroxide (R03184, EC 1.1.3.8). Catalysed by L-gulonolactone oxidase: GULLO3 (137813540), 137819278, 137820210, 137822849. Then: Ascorbate <=> L-xylo-Hexulonolactone (R00647). Non-enzymatic. Alternatively: L-Gulono-1,4-lactone + Oxygen <=> Ascorbate + Hydrogen peroxide (R10053, EC 1.1.3.8). Catalysed by L-gulonolactone oxidase: GULLO3, 137819278, 137820210, 137822849.

Coenzyme A biosynthesis, pantothenate => CoA (module M00120, partly present):
(1) Pantothenate => D-4'-Phosphopantothenate. ATP + Pantothenate <=> ADP + D-4'-Phosphopantothenate (R03018, EC 2.7.1.33). Catalysed by type II pantothenate kinase: PANK1 (137806549), 137807871.
(2) D-4'-Phosphopantothenate => (R)-4'-Phosphopantothenoyl-L-cysteine. ATP + D-4'-Phosphopantothenate + L-Cysteine <=> AMP + Diphosphate + (R)-4'-Phosphopantothenoyl-L-cysteine (R04230, EC 6.3.2.51). Catalysed by phosphopantothenate---cysteine ligase (ATP): 137821746.
(3) (R)-4'-Phosphopantothenoyl-L-cysteine => Pantetheine 4'-phosphate. (R)-4'-Phosphopantothenoyl-L-cysteine <=> Pantetheine 4'-phosphate + CO2 (R03269, EC 4.1.1.36). Catalysed by phosphopantothenoylcysteine decarboxylase: 137819002, 137827060.
(4) Pantetheine 4'-phosphate => Dephospho-CoA. Reaction R03035. No gene is listed for this step.
(5) Dephospho-CoA => CoA. ATP + Dephospho-CoA <=> ADP + CoA (R00130, EC 2.7.1.24). Catalysed by dephospho-CoA kinase: ATCOAE (137814721).

Pantothenate biosynthesis, valine/L-aspartate => pantothenate (module M00119, partly present):
(1) L-Valine <=> 3-Methyl-2-oxobutanoic acid. L-Valine + 2-Oxoglutarate <=> 3-Methyl-2-oxobutanoic acid + L-Glutamate (R01214, EC 2.6.1.42). Catalysed by branched-chain amino acid aminotransferase: 137809752, ATBCAT-5 (137810011), 137811933, 137821767.
(2) 3-Methyl-2-oxobutanoic acid => 2-Dehydropantoate. 5,10-Methylenetetrahydrofolate + 3-Methyl-2-oxobutanoic acid + H2O <=> Tetrahydrofolate + 2-Dehydropantoate (R01226, EC 2.1.2.11). Catalysed by 3-methyl-2-oxobutanoate hydroxymethyltransferase: 137819177.
(3) 2-Dehydropantoate => (R)-Pantoate. Reaction R02472. No gene is listed for this step.
(4) New starting compound: L-Aspartate => beta-Alanine. Reaction R00489. No gene is listed for this step.
(5) (R)-Pantoate + beta-Alanine => Pantothenate. ATP + (R)-Pantoate + beta-Alanine <=> AMP + Diphosphate + Pantothenate (R02473, EC 6.3.2.1). Catalysed by pantoate--beta-alanine ligase: PANC (137830158).

Further reactions:
2-Oxo-3-hydroxy-4-phosphobutanoate <=> O-Phospho-4-hydroxy-L-threonine. O-Phospho-4-hydroxy-L-threonine + 2-Oxoglutarate <=> 2-Oxo-3-hydroxy-4-phosphobutanoate + L-Glutamate (R05085, EC 2.6.1.52). Catalysed by phosphoserine aminotransferase: 137808516, 137811021.
Pyridoxine phosphate => Pyridoxal phosphate. Pyridoxine phosphate + Oxygen <=> Hydrogen peroxide + Pyridoxal phosphate (R00278, EC 1.4.3.5). Catalysed by pyridoxamine 5'-phosphate oxidase: 137819287.
L-Glutamine => Carbamoyl phosphate. 2 ATP + L-Glutamine + HCO3- + H2O <=> 2 ADP + Orthophosphate + L-Glutamate + Carbamoyl phosphate (R00575, EC 6.3.5.5). Catalysed by carbamoyl-phosphate synthase large subunit: CARB (137835758); carbamoyl-phosphate synthase small subunit: CARA (137820091).
Carbamoyl phosphate => N-Carbamoyl-L-aspartate. Carbamoyl phosphate + L-Aspartate <=> Orthophosphate + N-Carbamoyl-L-aspartate (R01397, EC 2.1.3.2). Catalysed by aspartate carbamoyltransferase catalytic subunit: PYRB (137827270).
N-Carbamoyl-L-aspartate => (S)-Dihydroorotate. (S)-Dihydroorotate + H2O <=> N-Carbamoyl-L-aspartate (R01993, EC 3.5.2.3). Catalysed by dihydroorotase: 137818415, 137826275.
(S)-Dihydroorotate => Orotate. (S)-Dihydroorotate + Quinone <=> Orotate + Hydroquinone (R01868, EC 1.3.5.2). Catalysed by dihydroorotate dehydrogenase: 137828281.
Orotate + 5-Phospho-alpha-D-ribose 1-diphosphate => Orotidine 5'-phosphate. Orotidine 5'-phosphate + Diphosphate <=> Orotate + 5-Phospho-alpha-D-ribose 1-diphosphate (R01870, EC 2.4.2.10). Catalysed by uridine monophosphate synthetase: 137817964, 137834808.
Orotidine 5'-phosphate => UMP. Orotidine 5'-phosphate <=> UMP + CO2 (R00965, EC 4.1.1.23). Catalysed by uridine monophosphate synthetase: 137817964, 137834808.
3-Aminopropanal => beta-Alanine. 3-Aminopropanal + NAD+ + H2O <=> beta-Alanine + NADH + H+ (R00904, EC 1.2.1.3). Catalysed by aldehyde dehydrogenase (NAD+): ALDH2B7 (137806472), ALDH22A1 (137807007), 137807854, ALDH3F1 (137808432), 137810632, 137812507, 137813526, 137817061, 137820566, 137821443, 137836791.
8-Amino-7-(carboxyamino)nonanoate => Dethiobiotin. 8-Amino-7-(carboxyamino)nonanoate + ATP <=> Dethiobiotin + ADP + Orthophosphate (R12934, EC 6.3.3.3). Catalysed by bifunctional dethiobiotin synthetase / spermidine---8-amino-7-oxononanoate transaminase: BIO1.
D-Ribose 5-phosphate + D-Glyceraldehyde 3-phosphate + L-Glutamine => Pyridoxal phosphate. D-Ribose 5-phosphate + D-Glyceraldehyde 3-phosphate + L-Glutamine <=> Pyridoxal phosphate + L-Glutamate + 3 H2O + Orthophosphate (R10089, EC 4.3.3.6). Catalysed by pyridoxal 5'-phosphate synthase pdxS subunit: 137832443; pyridoxal 5'-phosphate synthase pdxT subunit: PDX2 (137818606).
Chorismate => 4-Amino-4-deoxychorismate. Chorismate + L-Glutamine <=> 4-Amino-4-deoxychorismate + L-Glutamate (R01716, EC 2.6.1.85). Catalysed by para-aminobenzoate synthetase: EMB1997 (137827887).
4-Amino-4-deoxychorismate => 4-Aminobenzoate. 4-Amino-4-deoxychorismate <=> 4-Aminobenzoate + Pyruvate (R05553, EC 4.1.3.38). Catalysed by 4-amino-4-deoxychorismate lyase: ADCL (137813443), 137835190.
Phylloquinone => Phylloquinol. Phylloquinone + NADH + H+ <=> Phylloquinol + NAD+ (R03816, EC 1.6.5.2). Catalysed by NAD(P)H dehydrogenase (quinone): 137810193, 137811953, 137821280, 137824067, 137825055, 137830346, 137832685, 137832687, 137833038, 137835340.
Heme => Heme O. Heme + H2O + trans,trans-Farnesyl diphosphate <=> Heme O + Diphosphate (R07411, EC 2.5.1.141). Catalysed by heme o synthase: COX10 (137828052).
Heme O => Heme A. Heme O + H2O + 2 Acceptor <=> Heme A + 2 Reduced acceptor (R07412, EC 1.17.99.9). Catalysed by heme a synthase: COX15 (137823776).
GTP => 7,8-Dihydroneopterin 3'-triphosphate. GTP + H2O <=> 7,8-Dihydroneopterin 3'-triphosphate + Formate (R00424, EC 3.5.4.16). Catalysed by GTP cyclohydrolase IA: 137818829, 137824107.
4-Methyl-5-(2-phosphooxyethyl)thiazole + 4-Amino-5-hydroxymethyl-2-methylpyrimidine diphosphate => Thiamin monophosphate. 4-Amino-5-hydroxymethyl-2-methylpyrimidine diphosphate + 4-Methyl-5-(2-phosphooxyethyl)thiazole <=> Diphosphate + Thiamin monophosphate (R03223, EC 2.5.1.3). Catalysed by hydroxymethylpyrimidine kinase / phosphomethylpyrimidine kinase / thiamine-phosphate diphosphorylase: TH1.
Menaquinone => Menaquinol. Menaquinone + H+ + NADH <=> Menaquinol + NAD+ (R02964, EC 1.6.5.2). Catalysed by NAD(P)H dehydrogenase (quinone): 137810193, 137811953, 137821280, 137824067, 137825055, 137830346, 137832685, 137832687, 137833038, 137835340.
NAD+ => NADP+. ATP + NAD+ <=> ADP + NADP+ (R00104, EC 2.7.1.23). Catalysed by NAD+ kinase: 137813508, NADK1 (137819528), NADK2 (137822956), NADK3 (137835235).
Dihydrofolate <=> Folate. Dihydrofolate + NAD+ <=> Folate + NADH + H+ (R02235, EC 1.5.1.3). Catalysed by dihydrofolate reductase / thymidylate synthase: 137820114, 137830007.
Folate => Tetrahydrofolate. Tetrahydrofolate + 2 NAD+ <=> Folate + 2 NADH + 2 H+ (R00937, EC 1.5.1.3). Catalysed by dihydrofolate reductase / thymidylate synthase: 137820114, 137830007.
Tetrahydrofolate <=> THF-L-glutamate. ATP + Tetrahydrofolate + L-Glutamate <=> ADP + Orthophosphate + THF-L-glutamate (R00942, EC 6.3.2.17). Catalysed by folylpolyglutamate synthase: DFB, DFC.
Folate => Tetrahydrofolate. Tetrahydrofolate + 2 NADP+ <=> Folate + 2 NADPH + 2 H+ (R00940, EC 1.5.1.3). Catalysed by dihydrofolate reductase / thymidylate synthase: 137820114, 137830007.
Dihydrofolate <=> Folate. Dihydrofolate + NADP+ <=> Folate + NADPH + H+ (R02236, EC 1.5.1.3). Catalysed by dihydrofolate reductase / thymidylate synthase: 137820114, 137830007.
UDP-glucuronate <=> UDP-D-galacturonate (R01385, EC 5.1.3.6). Catalysed by UDP-glucuronate 4-epimerase: GAE1 (137807400), GAE5 (137808009), GAE6 (137815310), GAE4 (137818453).
4-Amino-5-hydroxymethyl-2-methylpyrimidine => 4-Amino-2-methyl-5-(phosphooxymethyl)pyrimidine. ATP + 4-Amino-5-hydroxymethyl-2-methylpyrimidine <=> ADP + 4-Amino-2-methyl-5-(phosphooxymethyl)pyrimidine (R03471, EC 2.7.1.49). Catalysed by hydroxymethylpyrimidine kinase / phosphomethylpyrimidine kinase / thiamine-phosphate diphosphorylase: TH1.
5-(2-Hydroxyethyl)-4-methylthiazole => 4-Methyl-5-(2-phosphooxyethyl)thiazole. ATP + 5-(2-Hydroxyethyl)-4-methylthiazole <=> ADP + 4-Methyl-5-(2-phosphooxyethyl)thiazole (R04448, EC 2.7.1.50). Catalysed by hydroxyethylthiazole kinase: 137830423.
Enzyme N6-(dihydrolipoyl)lysine <=> Enzyme N6-(lipoyl)lysine. Enzyme N6-(dihydrolipoyl)lysine + NAD+ <=> Enzyme N6-(lipoyl)lysine + NADH + H+ (R07618, EC 1.8.1.4). Catalysed by dihydrolipoyl dehydrogenase: 137807000, 137807054, 137820218.
Pyridoxal <=> Pyridoxal phosphate. Pyridoxal phosphate + H2O <=> Pyridoxal + Orthophosphate (R00173, EC 3.1.3.74). Catalysed by pyridoxal phosphate phosphatase PHOSPHO2: 137812792, 137818501, 137818502, 137818503, 137818682, 137819145, 137819306, 137835866, 137835867.
Pyridoxal <=> Pyridoxal phosphate. ATP + Pyridoxal <=> ADP + Pyridoxal phosphate (R00174, EC 2.7.1.35). Catalysed by pyridoxine kinase: SOS4 (137814978).
L-Methionine => S-Adenosyl-L-methionine. Orthophosphate + Diphosphate + S-Adenosyl-L-methionine <=> ATP + L-Methionine + H2O (R00177, EC 2.5.1.6). Catalysed by S-adenosylmethionine synthetase: 137807066, 137807067, 137807068, 137814475, 137814824, 137814886, 137828988, MAT3 (137829546), 137830172.
Nicotinamide => Nicotinate. Nicotinamide + H2O <=> Nicotinate + Ammonia (R01268, EC 3.5.1.19). Catalysed by nicotinamidase: 137808710, 137811891; nicotinamidase: 137806019.
Nicotinate => Nicotinate D-ribonucleotide. Nicotinate D-ribonucleotide + Diphosphate + ADP + Orthophosphate <=> Nicotinate + 5-Phospho-alpha-D-ribose 1-diphosphate + ATP + H2O + H+ (R01724, EC 6.3.4.21). Catalysed by nicotinate phosphoribosyltransferase: 137808293, 137810107.
Pyridoxine <=> Pyridoxine phosphate. ATP + Pyridoxine <=> ADP + Pyridoxine phosphate (R01909, EC 2.7.1.35). Catalysed by pyridoxine kinase: SOS4.
Pyridoxine <=> Pyridoxine phosphate. Pyridoxine + Orthophosphate <=> Pyridoxine phosphate + H2O (R01911, EC 3.1.3.74). Catalysed by pyridoxal phosphate phosphatase PHOSPHO2: 137812792, 137818501, 137818502, 137818503, 137818682, 137819145, 137819306, 137835866, 137835867.
3-(4-Hydroxyphenyl)pyruvate => Homogentisate. 3-(4-Hydroxyphenyl)pyruvate + Oxygen <=> Homogentisate + CO2 (R02521, EC 1.13.11.27). Catalysed by 4-hydroxyphenylpyruvate dioxygenase: PDS1 (137825796).
L-Cysteine => [Enzyme]-S-sulfanylcysteine. [Enzyme]-cysteine + L-Cysteine <=> [Enzyme]-S-sulfanylcysteine + L-Alanine (R07460, EC 2.8.1.7). Catalysed by cysteine desulfurase: NFS1 (137810013).
Retinol <=> Retinal. Retinol + NADP+ <=> Retinal + NADPH + H+ (R08379, EC 1.1.1.300). Catalysed by retinol dehydrogenase 12: 137814371.
THF-polyglutamate <=> THF-polyglutamate. ATP + THF-polyglutamate(n) + L-Glutamate <=> ADP + Orthophosphate + THF-polyglutamate(n+1) (R04241, EC 6.3.2.17). Catalysed by folylpolyglutamate synthase: DFB, DFC.
THF-polyglutamate => Tetrahydrofolate. THF-polyglutamate + (n-1) H2O <=> Tetrahydrofolate + (n-1) L-Glutamate (R04242, EC 3.4.19.9). Catalysed by gamma-glutamyl hydrolase: 137835267, 137835268.

Modules complete in this genome:
Tocopherol/tocotorienol biosynthesis, homogentisate + phytyl/geranylgeranyl-PP => tocopherol/tocotorienol (M00112)
Riboflavin biosynthesis, plants and bacteria, GTP => riboflavin/FMN/FAD (M00125)
Tetrahydrofolate biosynthesis, GTP => THF (M00126)
Adenine ribonucleotide biosynthesis, IMP => ADP,ATP (M00049)
Pyrimidine ribonucleotide biosynthesis, UMP => UDP/UTP,CDP/CTP (M00052)
C1-unit interconversion, prokaryotes (M00140)
Ascorbate biosynthesis, plants, fructose-6P => ascorbate (M00114)
NAD biosynthesis, aspartate => quinolinate => NAD (M00115)
Glutathione biosynthesis, glutamate => glutathione (M00118)
Heme biosynthesis, plants and bacteria, glutamate => heme (M00121)
Biotin biosynthesis, pimeloyl-ACP/CoA => biotin (M00123)
Lipoic acid biosynthesis, plants and bacteria, octanoyl-ACP => dihydrolipoyl-E2/H (M00881)
Lipoic acid biosynthesis, eukaryotes, octanoyl-ACP => dihydrolipoyl-H (M00882)
Molybdenum cofactor biosynthesis, GTP => molybdenum cofactor (M00880)
Phylloquinone biosynthesis, chorismate (+ phytyl-PP) => phylloquinol (M00932)
Plastoquinone biosynthesis, homogentisate + solanesyl-PP => plastoquinol (M00933)
Pyridoxal phosphate biosynthesis, R5P + glyceraldehyde-3P + glutamine => pyridoxal-P (M00916)
Thiamine biosynthesis, plants, AIR (+ NAD+) => TMP/thiamine/TPP (M00897)
